beta-Alanine metabolism in Mus musculus
Subsystem of Published model iMM1415, a genome-scale metabolic model of Mus musculus. It holds 9 reactions and 19 genes.
The model file names no subsystems; reactions are grouped by the subsystem or pathway that their identifiers have in BiGG, VMH, KEGG or MetaCyc, so a group may be only a fragment of its pathway.

1. 3-hydroxyisobutyryl-CoA hydrolase (3HPCOAHYD), EC 3.1.2.4
   3-Hydroxypropionyl-CoA + H2O => 3-Hydroxypropanoate + Coenzyme A + H+  (cytosol)
   Genes: Hibch or Hibch

2. Beta-Aminopropion aldehyde:NAD+ oxidoreductase (m) (BAMPPALDOXm)
   Beta-Aminopropion aldehyde + H2O + Nicotinamide adenine dinucleotide => ala__B + 2 H+ + Nicotinamide adenine dinucleotide - reduced  (mitochondria)
   Genes: Aldh4a1 or Aldh2 or Aldh4a1 or Aldh1b1

3. 3-Aminopropanoate:2-oxoglutarate aminotransferase (m) (APAT2rm), EC 2.6.1.19, 2.6.1.55
   2-Oxoglutarate + ala__B <=> L-Glutamate + Malonate semialdehyde  (mitochondria)
   Genes: Abat or Abat

4. Nalpha-(beta-alanyl)-L-histidine hydrolase IR (NBAHH_ir)
   L-Carnosine + H2O => ala__B + L-Histidine  (cytosol)
   Genes: Cndp1

5. 3-Hydroxypropionyl-CoA hydro-lyase, mitochondria (PRPNCOAHYDm), EC 4.2.1.116, 4.2.1.17
   H2O + Propenoyl-CoA => 3-Hydroxypropionyl-CoA  (mitochondria)
   Genes: Echs1 or (Hadha and Hadhb) or Auh

6. Propenoyl-CoA hydrolase (x) (PRPNCOAHYDx), EC 4.2.1.116, 4.2.1.17
   H2O + Propenoyl-CoA => 3-Hydroxypropionyl-CoA  (glyoxysome)
   Genes: Ehhadh

7. Spermidine:(acceptor) oxidoreductase (SPMDOX)
   H2O + O2 + Spermidine => 1 3 Diaminopropane C3H12N2 + 4-Aminobutanal + Hydrogen peroxide  (cytosol)

8. 1,3-Diaminopropane:oxygen oxidoreductase (deaminating) (13DAMPPOX)
   1 3 Diaminopropane C3H12N2 + H2O + O2 => Beta-Aminopropion aldehyde + Hydrogen peroxide + Ammonium  (cytosol)
   Genes: Aoc3 or Aoc1 or Aoc2 or Aoc2

9. Beta-Aminopropion aldehyde NAD+ oxidoreductase (BAMPPALDOX)
   Beta-Aminopropion aldehyde + H2O + Nicotinamide adenine dinucleotide => ala__B + 2 H+ + Nicotinamide adenine dinucleotide - reduced  (cytosol)
   Genes: Aldh1a2 or Aldh7a1 or Aldh1a1 or Aldh3a2 or Aldh1a2 or Aldh9a1 or Aldh1a2